One subsystem of AGORA2 Salmonella enterica subsp enterica serovar Newport str CVM 37978, a genome-scale metabolic model of Salmonella enterica subsp enterica serovar Newport str CVM 37978, version 2.01: 84 reactions and 70 genes.

reaction | equation | compartment | EC | gene rule | PMID
2,3-Cyclic UMP 3-nucleotidohydrolase | 2,3-cyclic UMP(1-) + H2O → 3-UMP(2-) + H+ | cytosol | 3.1.4.16 | SEEN978_RS47290 or SEEN978_RS29260 or WP_000589393.1 | -
2,3-Cyclic CMP 3-nucleotidohydrolase | 2,3-Cyclic CMP + H2O → 3-cmp + H+ | cytosol | 3.1.4.16 | SEEN978_RS47290 or SEEN978_RS29260 or WP_000589393.1 | -
2,3-Cyclic AMP 3-nucleotidohydrolase | 2,3-Cyclic AMP + H2O → 3-AMP(2-) + H+ | cytosol | 3.1.4.16 | SEEN978_RS47290 or SEEN978_RS29260 or WP_000589393.1 | -
2,3-Cyclic GMP 3-nucleotidohydrolase | 2,3-Cyclic GMP + H2O → 3-GMP + H+ | cytosol | 3.1.4.16 | SEEN978_RS47290 or SEEN978_RS29260 or WP_000589393.1 | -
Adenylate Kinase | AMP + ATP ⇌ 2 ADP | cytosol | 2.7.4.3 | 858310.3.1382_17.peg | -
Adentylate Kinase (GTP) | AMP + GTP ⇌ ADP + GDP | cytosol | 2.7.4.10, 2.7.4.4 | 858310.3.1382_17.peg | -
Adenylate Cyclase | ATP → 3,5-cyclic AMP(1-) + Diphosphate | cytosol | 4.6.1.1 | (SEEN978_RS25415 or SEEN978_RS43625 or WP_000281718.1) or (WP_000281718.1 or SEEN978_RS43625 or SEEN978_RS25415) | -
3, 5-Cyclic-Nucleotide Phosphodiesterase | 3,5-cyclic AMP(1-) + H2O → AMP + H+ | cytosol | 3.1.4.17, 3.1.4.53 | SEEN978_RS25510 | -
ADPribose Diphosphatase | ADPribose + H2O → AMP + 2 H+ + alpha-D-Ribose 5-phosphate | cytosol | 3.6.1.13 | SEEN978_RS25500 | -
AMP nucleosidase | AMP + H2O → Adenine + alpha-D-Ribose 5-phosphate | cytosol | 3.2.2.4 | WP_000428191.1 or SEEN978_RS39230 | -
Purine-Nucleoside Phosphorylase (Adenosine) | Adenosine + phosphate ⇌ Adenine + alpha-D-Ribose 1-phosphate | cytosol | 2.4.2.1 | SEEN978_RS34685 or SEEN978_RS37985 or (WP_001119751.1 or WP_000224864.1) | -
Purine-Nucleoside Phosphorylase (Xanthosine) | phosphate + xanthosine ⇌ alpha-D-Ribose 1-phosphate + Xanthine | cytosol | 2.4.2.-, 2.4.2.1 | SEEN978_RS34685 or SEEN978_RS37985 or (WP_001119751.1 or WP_000224864.1) | -
Ap4A hydrolase | P(1),P(4)-bis(5-adenosyl) tetraphosphate(4-) + H2O → 2 ADP + 2 H+ | cytosol | 3.6.1.41 | SEEN978_RS32750 | -
3, 5-Bisphosphate Nucleotidase | H2O + adenosine 3,5-bismonophosphate(4-) → AMP + phosphate | cytosol | 3.1.3.7, 3.1.3.97 | SEEN978_RS29265 | -
3,5-Cyclic-nucleotide 5-nucleotidohydrolase | 3,5-Cyclic nucleotide + H2O ⇌ Nucleoside 5-phosphate | cytosol | - | SEEN978_RS25510 | -
ATPcytidine 5-Phosphotransferase | ATP + Cytidine → ADP + CMP + H+ | cytosol | 2.7.1.213, 2.7.1.48 | SEEN978_RS39810 or WP_000132080.1 or (SEEN978_RS26585 or WP_001670246.1) | -
cytidine kinase (GTP) | Cytidine + GTP → CMP + GDP + H+ | cytosol | 2.7.1.213, 2.7.1.48 | SEEN978_RS39810 or WP_000132080.1 or (WP_001670246.1 or SEEN978_RS26585) | -
Cytidylate Kinase (CMP) | ATP + CMP ⇌ ADP + CDP | cytosol | 2.7.4.14, 2.7.4.25 | WP_000125007.1 or SEEN978_RS28065 | -
adenylate kinase (CTP) | AMP + CTP ⇌ ADP + CDP | cytosol | - | 858310.3.1382_17.peg | -
Nucleoside-Diphosphate Kinase (ATP:CDP) | ATP + CDP ⇌ ADP + CTP | cytosol | 2.7.4.6 | SEEN978_RS37475 or WP_000963846.1 | -
dCTP deaminase | CTP + H2O + H+ → Ammonium + UTP | cytosol | 3.5.4.13 | SEEN978_RS39805 or WP_001234783.1 | -
CTP Synthase (NH3) | ATP + Ammonium + UTP → ADP + CTP + 2 H+ + phosphate | cytosol | 6.3.4.2 | SEEN978_RS26730 or (WP_000207649.1 or SEEN978_RS42945) | -
ribonucleoside-triphosphate reductase (CTP) | CTP + Reduced thioredoxin → dCTP + H2O + Oxidized thioredoxin | cytosol | 1.17.4.2 | SEEN978_RS29405 | -
adenylate kinase (dCTP) | AMP + dCTP ⇌ ADP + dCDP | cytosol | - | 858310.3.1382_17.peg | -
Cytidylate Kinase (dCMP) | ATP + dCMP ⇌ ADP + dCDP | cytosol | 2.7.4.13, 2.7.4.14, 2.7.4.25 | SEEN978_RS28065 or WP_000125007.1 | -
Nucleoside-Diphosphate Kinase (ATP:dCDP) | ATP + dCDP ⇌ ADP + dCTP | cytosol | 2.7.4.6 | SEEN978_RS37475 or WP_000963846.1 | -
dCTP deaminase | dCTP + H2O + H+ → dUTP + Ammonium | cytosol | 3.5.4.13 | WP_001234783.1 or SEEN978_RS39805 | -
adenylate kinase (dUTP) | AMP + dUTP ⇌ ADP + dUDP | cytosol | - | 858310.3.1382_17.peg | -
Nucleoside-Diphosphate Kinase (ATP:dUDP) | ATP + dUDP ⇌ ADP + dUTP | cytosol | 2.7.4.6 | SEEN978_RS37475 or WP_000963846.1 | -
ATP:dUMP Phosphotransferase | ATP + dUMP ⇌ ADP + dUDP | cytosol | 3.2.1.18 | WP_000046966.1 or SEEN978_RS35595 | -
UTPcytidine 5-phosphotransferase | Cytidine + UTP → CMP + H+ + UDP | cytosol | 2.7.1.48 | SEEN978_RS39810 or WP_000132080.1 or (WP_001670246.1 or SEEN978_RS26585) | -
Nucleoside-Diphosphate Kinase (ATP:UDP) | ATP + UDP ⇌ ADP + UTP | cytosol | 2.7.4.6 | 858310.3.2763_16.peg | -
ribonucleoside-triphosphate reductase (UTP) | Reduced thioredoxin + UTP → dUTP + H2O + Oxidized thioredoxin | cytosol | 1.17.4.2 | SEEN978_RS29405 | -
Uridine triphosphate:AMP phosphotransferase | AMP + UTP ⇌ ADP + UDP | cytosol | 2.7.4.10 | 858310.3.1382_17.peg | -
Ribonucleoside-Diphosphate Reductase (CDP) | CDP + Reduced thioredoxin → dCDP + H2O + Oxidized thioredoxin | cytosol | 1.17.4.1 | SEEN978_RS46505 or (SEEN978_RS41870 and SEEN978_RS41865 and SEEN978_RS41875) or SEEN978_RS46510 | -
Deoxyguanylate Kinase (dGMP:ATP) | ATP + dGMP ⇌ ADP + dGDP | cytosol | 2.7.4.12, 2.7.4.13, 2.7.4.8 | (WP_000046966.1 or SEEN978_RS35595) or (SEEN978_RS35595 or WP_000046966.1) | -
adenylate kinase (dGTP) | AMP + dGTP ⇌ ADP + dGDP | cytosol | - | 858310.3.1382_17.peg | -
Nucleoside-Diphosphate Kinase (ATP:dGDP) | ATP + dGDP ⇌ ADP + dGTP | cytosol | 2.7.4.6 | SEEN978_RS37475 or WP_000963846.1 | -
Nucleoside triphosphate tripolyhydrolase | dGTP + H2O → Deoxyguanosine + triphosphate(5-) | cytosol | 3.1.5.1 | WP_000146450.1 | -
adenylate kinase (Inorganic triphosphate) | AMP + triphosphate(5-) ⇌ ADP + Diphosphate | cytosol | 2.7.4.3 | SEEN978_RS47425 or SEEN978_RS31050 or WP_001220237.1 | -
Deoxyuridine Kinase (ATP:Deoxyuridine) | ATP + Deoxyuridine → ADP + dUMP + H+ | cytosol | 2.7.1.145, 2.7.1.21 | (WP_000068097.1 or SEEN978_RS41760) or WP_001173663.1 | -
Thymidylate Synthase | dUMP + 5,10-Methylenetetrahydrofolate → 7,8-Dihydrofolate + dTMP | cytosol | 2.1.1.45 | 858310.3.381_20.peg | -
DTMP Kinase | ATP + dTMP → ADP + dTDP | cytosol | 2.7.4.12, 2.7.4.13, 2.7.4.9 | WP_000535396.1 or SEEN978_RS26955 | -
adenylate kinase (dTTP) | AMP + dTTP ⇌ ADP + dTDP | cytosol | - | 858310.3.1382_17.peg | -
Nucleoside-Diphosphate Kinase (ATP:dTDP) | ATP + dTDP ⇌ ADP + dTTP | cytosol | 2.7.4.6 | SEEN978_RS37475 or WP_000963846.1 | -
Deoxyuridine Phosphorylase | Deoxyuridine + phosphate ⇌ 2-Deoxy-D-ribose 1-phosphate + uracil | cytosol | 2.4.2.1, 2.4.2.2, 2.4.2.3, 2.4.2.4 | SEEN978_RS34685 or (WP_001119751.1 or WP_000224864.1) | -
guanosine-5-triphosphate,3-diphosphate diphosphatase | Guanosine 3-diphosphate 5-triphosphate + H2O → H+ + phosphate + Guanosine 3,5-bis(diphosphate) | cytosol | 3.6.1.40 | SEEN978_RS43750 or WP_001089447.1 | -
guanosine-3,5-bis(diphosphate) 3-diphosphatase | H2O + Guanosine 3,5-bis(diphosphate) → GDP + Diphosphate | cytosol | 3.1.7.2 | SEEN978_RS26685 or SEEN978_RS35585 | -
Inosine hydrolase | H2O + Inosine → Hypoxanthine + D-ribose | cytosol | 3.2.2.8 | SEEN978_RS35070 | -
Nucleoside-Diphosphate Kinase (ATP:GDP) | ATP + GDP ⇌ ADP + GTP | cytosol | 2.7.4.6 | SEEN978_RS37475 or WP_000963846.1 | -
Nucleoside-Diphosphate Kinase (ATP:DIDP) | ATP + dIDP ⇌ ADP + dITP(4-) | cytosol | 2.7.4.6 | WP_000963846.1 | -
ATP:nucleoside-phosphate phosphotransferase | ATP + Nucleoside phosphate ⇌ ADP + Nucleoside diphosphate | cytosol | - | WP_000046966.1 or SEEN978_RS35595 | -
5-Nucleotidase (dAMP) | dAMP(2-) + H2O → 2-deoxyadenosine + phosphate | cytosol | 3.1.3.5, 3.1.3.89 | SEEN978_RS33320 or SEEN978_RS31080 or SEEN978_RS34985 | -
Deoxyadenosine Deaminase | 2-deoxyadenosine + H2O + H+ → Deoxyinosine + Ammonium | cytosol | 3.5.4.4 | SEEN978_RS40385 or WP_000565571.1 | -
5-Nucleotidase (AMP) | AMP + H2O → Adenosine + phosphate | cytosol | 3.1.3.5 | SEEN978_RS34985 or SEEN978_RS33320 or SEEN978_RS31080 | -
Adenosine Kinase | Adenosine + ATP → ADP + AMP + H+ | cytosol | 2.7.1.20, 2.7.1.74 | SEEN978_RS32480 or WP_001270913.1 | -
5-Nucleotidase (dGMP) | dGMP + H2O → Deoxyguanosine + phosphate | cytosol | 3.1.3.5, 3.1.3.89 | SEEN978_RS34985 or SEEN978_RS33320 or SEEN978_RS31080 | -
3, 5-Cyclic-Nucleotide Phosphodiesterase | 3,5-cyclic GMP(1-) + H2O → GMP + H+ | cytosol | 3.1.4.17, 3.1.4.35 | SEEN978_RS25510 | -
Guanylate Kinase (GMP:ATP) | ATP + GMP ⇌ ADP + GDP | cytosol | 2.7.4.8 | (WP_000046966.1 or SEEN978_RS35595) or (SEEN978_RS35595 or WP_000046966.1) | -
guanylate kinase (GMPdATP) | dATP + GMP ⇌ dADP + GDP | cytosol | 2.7.4.8 | WP_000046966.1 or SEEN978_RS35595 | -
adenylate kinase (dATP) | AMP + dATP ⇌ ADP + dADP | cytosol | - | 858310.3.1382_17.peg | -
Nucleoside-Diphosphate Kinase (ATP:dADP) | ATP + dADP ⇌ ADP + dATP | cytosol | 2.7.4.6 | SEEN978_RS37475 or WP_000963846.1 | -
ATP:AMP Phosphotransferase Ec:2.7.4.11 | ATP + dAMP(2-) ⇌ ADP + dADP | cytosol | 2.7.4.11 | SEEN978_RS31050 or WP_001220237.1 or SEEN978_RS47425 | -
GMP Reductase | GMP + 2 H+ + NADPH → IMP + NADP+ + Ammonium | cytosol | 1.7.1.7 | 858310.3.1690.peg | -
Adenylosuccinate Synthase | L-aspartate + GTP + IMP → N6-(1,2-Dicarboxyethyl)-AMP + GDP + 2 H+ + phosphate | cytosol | 6.3.4.4 | 858310.3.948.peg | -
IMP Dehydrogenase | H2O + IMP + NAD+ → H+ + NADH + Xanthosine 5-phosphate | cytosol | 1.1.1.205 | 858310.3.2781_19.peg | -
GMP Synthase | ATP + L-glutamine + H2O + Xanthosine 5-phosphate → AMP + L-glutamate + GMP + 2 H+ + Diphosphate | cytosol | 6.3.5.2 | 858310.3.2780_17.peg | -
5-Nucleotidase (GMP) | GMP + H2O → Guanosine + phosphate | cytosol | 3.1.3.5 | SEEN978_RS34985 or SEEN978_RS31080 or SEEN978_RS33320 | -
Guanosine ribohydrolase | Guanosine + H2O → Guanine + D-ribose | cytosol | 3.2.2.1 | SEEN978_RS35070 | -
guanosine kinase | ATP + Guanosine → ADP + GMP + H+ | cytosol | 2.7.1.73 | SEEN978_RS31065 | -
Guanosine Aminohydrolase | Guanosine + H2O + H+ ⇌ Ammonium + xanthosine | cytosol | 3.5.4.15 | SEEN978_RS39600 | -
Xanthosine hydrolase | H2O + xanthosine → D-ribose + Xanthine | cytosol | 3.2.2.8 | SEEN978_RS35070 | -
5-Nucleotidase (XMP) | H2O + Xanthosine 5-phosphate → phosphate + xanthosine | cytosol | 3.1.3.5 | SEEN978_RS34985 or SEEN978_RS33320 or SEEN978_RS31080 | -
Ribonucleoside-Diphosphate Reductase (ADP) | ADP + Reduced thioredoxin → dADP + H2O + Oxidized thioredoxin | cytosol | 1.17.4.1 | SEEN978_RS46505 or (SEEN978_RS41865 and SEEN978_RS41875 and SEEN978_RS41870) or SEEN978_RS46510 | -
Ribonucleoside-Diphosphate Reductase (GDP) | GDP + Reduced thioredoxin → dGDP + H2O + Oxidized thioredoxin | cytosol | 1.17.4.1 | SEEN978_RS46505 or (SEEN978_RS41875 and SEEN978_RS41865 and SEEN978_RS41870) or SEEN978_RS46510 | -
Ribonucleoside-Diphosphate Reductase (UDP) | Reduced thioredoxin + UDP → dUDP + H2O + Oxidized thioredoxin | cytosol | 1.17.4.1 | SEEN978_RS46505 or (SEEN978_RS41865 and SEEN978_RS41875 and SEEN978_RS41870) or SEEN978_RS46510 | -
ribonucleoside-triphosphate reductase (ATP) | ATP + Reduced thioredoxin → dATP + H2O + Oxidized thioredoxin | cytosol | 1.17.4.2 | SEEN978_RS29405 | -
ribonucleoside-triphosphate reductase (GTP) | GTP + Reduced thioredoxin → dGTP + H2O + Oxidized thioredoxin | cytosol | 1.17.4.2 | SEEN978_RS29405 | -
Sulfate Adenylyltransferase | ATP + H+ + sulfate → 5-adenylyl sulfate(2-) + Diphosphate | cytosol | 2.7.7.4 | 858310.3.4_10.peg or 858310.3.5_9.peg | -
Adenylyl-Sulfate Kinase | 5-adenylyl sulfate(2-) + ATP → ADP + H+ + Phosphoadenosine phosphosulfate | cytosol | 2.7.1.25 | 858310.3.6.peg | -
Thymidine Kinase (ATP:Thymidine) | ATP + Thymidine → ADP + dTMP + H+ | cytosol | 2.7.1.145, 2.7.1.21 | (WP_000068097.1 or SEEN978_RS41760) or WP_001173663.1 | -
UMP Kinase | ATP + UMP ⇌ ADP + UDP | cytosol | 2.7.4.14, 2.7.4.22, 2.7.4.4 | (SEEN978_RS31050 or WP_001220237.1 or SEEN978_RS47425) or (SEEN978_RS35595 or WP_000046966.1) | -
ITPcytidine 5-phosphotransferase | Cytidine + ITP(3-) → CMP + H+ + IDP(3-) | cytosol | 2.7.4.14 | (SEEN978_RS28065 or WP_000125007.1) or (SEEN978_RS26585 or WP_001670246.1) | -
Nucleoside-Diphosphate Kinase (ATP:IDP) | ATP + IDP(3-) ⇌ ADP + ITP(3-) | cytosol | 2.7.4.6 | SEEN978_RS37475 or WP_000963846.1 | -

Subsystem: Nucleotide interconversion